SRR9221990.asm1 (Gibbons-Lab/2021_microbiome_course_data): Nucleotides and nucleic acids
Organism: an organism or community that the file does not name
10 reactions and 8 genes.
The model file names no subsystems; reactions are grouped by the subsystem or pathway that their identifiers have in BiGG, VMH, KEGG or MetaCyc, so a group may be only a fragment of its pathway.

reaction | equation | compartment | EC | gene rule | PMID
ADADir: Deoxycytidine kinase | ATP + Deoxycytidine -> ADP + DCMP + H+ | cytosol | 2.7.1.145, 2.7.1.213, 2.7.1.74 | k141_62_30 or k141_68_15 | -
DINSK: Deoxyinosine kinase | ATP + Deoxyinosine -> ADP + DIMP C10H12N4O7P + H+ | cytosol | - | k141_77_10 | -
NADK1: NAD kinase  GTP | GTP + NAD+ -> GDP + H+ + NADP+ | cytosol | 2.7.1.23 | k141_62_68 | -
NADK2: NAD kinase  dATP | DATP + NAD+ -> DADP + H+ + NADP+ | cytosol | 2.7.1.23 | k141_62_68 | -
NADK3: NAD kinase  dGTP | DGTP + NAD+ -> DGDP + H+ + NADP+ | cytosol | 2.7.1.23 | k141_62_68 | -
NADK4: NAD kinase  dCTP | DCTP + NAD+ -> DCDP + H+ + NADP+ | cytosol | 2.7.1.23 | k141_62_68 | -
NADK5: NAD kinase  dTTP | DTTP + NAD+ -> DTDP + H+ + NADP+ | cytosol | 2.7.1.23 | k141_62_68 | -
PRFGS_1: Phosphoribosylformylglycinamidine synthase | ATP + N2-Formyl-N1-(5-phospho-D-ribosyl)glycinamide + L-Glutamine + H2O -> ADP + 2-(Formamido)-N1-(5-phospho-D-ribosyl)acetamidine + L-Glutamate + 2 H+ + Phosphate | cytosol | 6.3.5.3 | (k141_62_20 and k141_62_21) or (k141_62_20 and k141_62_21 and k141_62_22) | -
PRAIS_1: Phosphoribosylaminoimidazole synthetase | ATP + 2-(Formamido)-N1-(5-phospho-D-ribosyl)acetamidine -> ADP + 5-amino-1-(5-phospho-D-ribosyl)imidazole + H+ + Phosphate | cytosol | 6.3.3.1 | k141_62_18 | -
URIC: Uricase | 2 H2O + O2 + Urate -> Allantoin + CO2 + Hydrogen peroxide | cytosol | 1.7.3.3 | - | -